Human_Database_251022 (norle/THG_The-Human-GEM-protocol): Pentose phosphate pathway
Organism: an organism or community that the file does not name
13 reactions and 20 genes.

1. R01057_cytosol (R01057_c), EC 5.4.2.2
   alpha-D-Ribose 1-phosphate -> D-Ribose 5-phosphate  (cytosol)
   Genes: PGM2 or PGM1 or PMM1 or PMM2

2. R01056_cytosol (R01056_c), EC 5.3.1.6
   D-Ribose 5-phosphate -> D-Ribulose 5-phosphate  (cytosol)
   Genes: RPIA

3. R01529_cytosol (R01529_c), EC 5.1.3.1
   D-Ribulose 5-phosphate -> D-Xylulose 5-phosphate  (cytosol)
   Genes: RPE

4. R01049_cytosol (R01049_c), EC 2.7.6.1
   ATP + D-Ribose 5-phosphate + C00080 -> AMP + 5-Phospho-alpha-D-ribose 1-diphosphate  (cytosol)
   Genes: PRPS2 or PRPS1L1 or PRPS1

5. R02035_cytosol (R02035_c), EC 3.1.1.31
   D-Glucono-1,5-lactone 6-phosphate + H2O + C00080 -> 6-Phospho-D-gluconate  (cytosol)
   Genes: H6PD or PGLS

6. R02749_cytosol (R02749_c), EC 5.4.2.7
   2-Deoxy-D-ribose 1-phosphate -> 2-Deoxy-D-ribose 5-phosphate  (cytosol)
   Genes: PGM2 or PGM1

7. R01066_cytosol (R01066_c), EC 4.1.2.4
   2-Deoxy-D-ribose 5-phosphate -> D-Glyceraldehyde 3-phosphate + Acetaldehyde  (cytosol)
   Genes: DERA

8. R01641_cytosol (R01641_c), EC 2.2.1.1
   Sedoheptulose 7-phosphate + D-Glyceraldehyde 3-phosphate -> D-Xylulose 5-phosphate  (cytosol)
   Genes: TKTL2 or TKT or TKTL1

9. R01067_cytosol (R01067_c), EC 2.2.1.1
   D-Fructose 6-phosphate + D-Glyceraldehyde 3-phosphate -> D-Erythrose 4-phosphate + D-Xylulose 5-phosphate  (cytosol)
   Genes: TKTL2 or TKT or TKTL1

10. R08575_cytosol (R08575_c), EC 2.2.1.2
   Sedoheptulose 7-phosphate + D-Glyceraldehyde 3-phosphate -> D-Erythrose 4-phosphate + D-Fructose 6-phosphate  (cytosol)
   Genes: GPI or TALDO1

11. R02750_cytosol (R02750_c), EC 2.7.1.15
   2-Deoxy-D-ribose 5-phosphate + ADP + C00080 -> Deoxyribose + ATP + H2O  (cytosol)
   Genes: RBKS

12. R13199_cytosol (R13199_c), EC 5.3.1.9
   alpha-D-Glucose 6-phosphate + C00080 -> D-Fructose 6-phosphate  (cytosol)
   Genes: MPI or GPI or TALDO1

13. R01519_cytosol (R01519_c), EC 3.1.1.17
   D-Glucono-1,5-lactone + H2O + C00080 -> D-Gluconic acid  (cytosol)
   Genes: RGN